# Metabolic pathways - Fusarium musae (part 5 of 11)
KEGG pathway fmu01100
Organism: Fusarium musae (Eukaryotes > Fungi > Ascomycetes > Sordariomycetes)
The steps and any description are KEGG's general ones. This genome's genes are matched to them by orthology.

Reductive pentose phosphate cycle (Calvin cycle) (module M00165, partly present):
11) Sedoheptulose 7-phosphate + D-Glyceraldehyde 3-phosphate <=> D-Ribose 5-phosphate + D-Xylulose 5-phosphate. Reaction R01641 (J7337_005695), as in step 6 of module M00004.
12) D-Ribose 5-phosphate <=> D-Ribulose 5-phosphate. Reaction R01056 (J7337_005301, DERI2), as in step 5 of module M00004.
13) From the product of step 11: D-Xylulose 5-phosphate <=> D-Ribulose 5-phosphate. Reaction R01529 (J7337_000859), as in step 4 of module M00004.
14) D-Ribulose 5-phosphate <=> D-Ribulose 1,5-bisphosphate. Reaction R01523. No gene is listed for this step.

Tetrahydrofolate biosynthesis, GTP => THF (module M00126, partly present):
1) GTP <=> Formamidopyrimidine nucleoside triphosphate. GTP + H2O <=> Formamidopyrimidine nucleoside triphosphate (R00428, EC 3.5.4.16). Catalysed by GTP cyclohydrolase IA: GCH1 (J7337_006505), J7337_013883.
2) Formamidopyrimidine nucleoside triphosphate <=> 2,5-Diaminopyrimidine nucleoside triphosphate. Formamidopyrimidine nucleoside triphosphate + H2O <=> 2,5-Diaminopyrimidine nucleoside triphosphate + Formate (R05046, EC 3.5.4.16). Catalysed by GTP cyclohydrolase IA: GCH1, J7337_013883.
3) 2,5-Diaminopyrimidine nucleoside triphosphate <=> 2,5-Diamino-6-(5'-triphosphoryl-3',4'-trihydroxy-2'-oxopentyl)-amino-4-oxopyrimidine (R05048, EC 3.5.4.16). Catalysed by GTP cyclohydrolase IA: GCH1, J7337_013883.
4) 2,5-Diamino-6-(5'-triphosphoryl-3',4'-trihydroxy-2'-oxopentyl)-amino-4-oxopyrimidine <=> 7,8-Dihydroneopterin 3'-triphosphate. 7,8-Dihydroneopterin 3'-triphosphate + H2O <=> 2,5-Diamino-6-(5'-triphosphoryl-3',4'-trihydroxy-2'-oxopentyl)-amino-4-oxopyrimidine (R04639, EC 3.5.4.16). Catalysed by GTP cyclohydrolase IA: GCH1, J7337_013883.
5) 7,8-Dihydroneopterin 3'-triphosphate <=> Dihydroneopterin phosphate. Reaction R04638. No gene is listed for this step.
6) Dihydroneopterin phosphate <=> 7,8-Dihydroneopterin. Reaction R04621. No gene is listed for this step.
* Alternative to steps 5-6: 7,8-Dihydroneopterin 3'-triphosphate <=> 7,8-Dihydroneopterin. 7,8-Dihydroneopterin 3'-triphosphate + 3 H2O <=> 7,8-Dihydroneopterin + 3 Orthophosphate (R04620, EC 3.1.3.1). Catalysed by alkaline phosphatase: J7337_011612; alkaline phosphatase D: J7337_002265, J7337_006782.
7) 7,8-Dihydroneopterin <=> 6-(Hydroxymethyl)-7,8-dihydropterin. Reaction R03504. No gene is listed for this step.
8) 6-(Hydroxymethyl)-7,8-dihydropterin <=> 6-Hydroxymethyl-7,8-dihydropterin diphosphate. ATP + 6-(Hydroxymethyl)-7,8-dihydropterin <=> AMP + 6-Hydroxymethyl-7,8-dihydropterin diphosphate (R03503, EC 2.7.6.3). Catalysed by 2-amino-4-hydroxy-6-hydroxymethyldihydropteridine diphosphokinase / dihydropteroate synthase: J7337_004470.
9) From the product of step 7: 6-(Hydroxymethyl)-7,8-dihydropterin <=> Dihydropteroate. 6-(Hydroxymethyl)-7,8-dihydropterin + 4-Aminobenzoate <=> Dihydropteroate + H2O (R03066, EC 2.5.1.15). Catalysed by 2-amino-4-hydroxy-6-hydroxymethyldihydropteridine diphosphokinase / dihydropteroate synthase: J7337_004470.
10) From the product of step 8: 6-Hydroxymethyl-7,8-dihydropterin diphosphate <=> Dihydropteroate. 6-Hydroxymethyl-7,8-dihydropterin diphosphate + 4-Aminobenzoate <=> Diphosphate + Dihydropteroate (R03067, EC 2.5.1.15). Catalysed by 2-amino-4-hydroxy-6-hydroxymethyldihydropteridine diphosphokinase / dihydropteroate synthase: J7337_004470.
11) Dihydropteroate <=> Dihydrofolate. ATP + Dihydropteroate + L-Glutamate <=> ADP + Orthophosphate + Dihydrofolate (R02237, EC 6.3.2.12, 6.3.2.17). Catalysed by folylpolyglutamate synthase: MET6 (J7337_001459), J7337_001460; dihydrofolate synthase: J7337_006011.
12) Dihydrofolate <=> Tetrahydrofolate. Tetrahydrofolate + NAD+ <=> Dihydrofolate + NADH + H+ (R00936, EC 1.5.1.3). Catalysed by dihydrofolate reductase: J7337_002409. Alternatively: Tetrahydrofolate + NADP+ <=> Dihydrofolate + NADPH + H+ (R00939, EC 1.5.1.3). Catalysed by dihydrofolate reductase: J7337_002409.

GPI-anchor biosynthesis, core oligosaccharide (module M00065, partly present):
1) 1-Phosphatidyl-D-myo-inositol <=> (GlcNAc)1 (Ino-P)1. UDP-N-acetyl-D-glucosamine + 1-Phosphatidyl-D-myo-inositol <=> UDP + G00143 (R05916, EC 2.4.1.198). Catalysed by phosphatidylinositol N-acetylglucosaminyltransferase subunit A: GPI3 (J7337_001394); phosphatidylinositol N-acetylglucosaminyltransferase subunit C: J7337_008582; phosphatidylinositol N-acetylglucosaminyltransferase subunit Q: J7337_006725; phosphatidylinositol N-acetylglucosaminyltransferase subunit P: J7337_001343; dolichol phosphate-mannose biosynthesis regulatory protein: J7337_002398.
2) (GlcNAc)1 (Ino-P)1 <=> (GlcN)1 (Ino-P)1. G00143 + H2O <=> G00144 + Acetate (R05917, EC 3.5.1.89). Catalysed by N-acetylglucosaminylphosphatidylinositol deacetylase: J7337_011555.
3) (GlcN)1 (Ino-P)1 <=> (GlcN)1 (Ino(acyl)-P)1. G00144 + Palmitoyl-CoA <=> G00145 + CoA (R05918, EC 2.3.-.-). Catalysed by glucosaminylphosphatidylinositol acyltransferase: GWT1 (J7337_001478).
4) (GlcN)1 (Ino(acyl)-P)1 <=> (GlcN)1 (Ino(acyl)-P)1 (Man)1. Dolichyl phosphate D-mannose + G00145 <=> Dolichyl phosphate + G00146 (R05919, EC 2.4.1.-). Catalysed by GPI mannosyltransferase 1 subunit M: GPI14 (J7337_003941).
5) (GlcN)1 (Ino(acyl)-P)1 (Man)1 <=> (GlcN)1 (Ino(acyl)-P)1 (Man)2. G00146 + Dolichyl phosphate D-mannose <=> G13128 + Dolichyl phosphate (R12350, EC 2.4.1.-). Catalysed by GPI mannosyltransferase 2: GPI18 (J7337_003863).
6) (GlcN)1 (Ino(acyl)-P)1 (Man)2 <=> (GlcN)1 (Ino(acyl)-P)1 (Man)2 (EtN)1 (P)1. G13128 + Phosphatidylethanolamine <=> G00148 + 1,2-Diacyl-sn-glycerol (R12351, EC 2.7.-.-). Catalysed by GPI ethanolamine phosphate transferase 1: MCD4 (J7337_010678).
7) (GlcN)1 (Ino(acyl)-P)1 (Man)2 (EtN)1 (P)1 <=> (GlcN)1 (Ino(acyl)-P)1 (Man)3 (EtN)1 (P)1. Dolichyl phosphate D-mannose + G00148 <=> Dolichyl phosphate + G00149 (R05922, EC 2.4.1.-). Catalysed by GPI mannosyltransferase 3: GPI10 (J7337_009603).
8) (GlcN)1 (Ino(acyl)-P)1 (Man)3 (EtN)1 (P)1 <=> (GlcN)1 (Ino(acyl)-P)1 (Man)3 (EtN)2 (P)2. Phosphatidylethanolamine + G00149 <=> 1,2-Diacyl-sn-glycerol + G13044 (R08107, EC 2.7.-.-). Catalysed by GPI ethanolamine phosphate transferase 2/3 subunit F: GPI11 (J7337_005898); GPI ethanolamine phosphate transferase 3 subunit O: J7337_009555.
9) (GlcN)1 (Ino(acyl)-P)1 (Man)3 (EtN)2 (P)2 <=> (GlcN)1 (Ino(acyl)-P)1 (Man)3 (EtN)3 (P)3. Phosphatidylethanolamine + G13044 <=> 1,2-Diacyl-sn-glycerol + G13152 (R12702, EC 2.7.-.-). Catalysed by GPI ethanolamine phosphate transferase 2/3 subunit F: GPI11; ethanolamine phosphate transferase 2 subunit G: J7337_005212.

Heme biosynthesis, plants and bacteria, glutamate => heme (module M00121, partly present):
1) L-Glutamate <=> L-Glutamyl-tRNA(Glu). tRNA(Glu) + L-Glutamate + ATP <=> L-Glutamyl-tRNA(Glu) + Diphosphate + AMP (R05578, EC 6.1.1.17). Catalysed by glutamyl-tRNA synthetase: J7337_011581, J7337_012052.
2) L-Glutamyl-tRNA(Glu) <=> (S)-4-Amino-5-oxopentanoate. Reaction R04109. No gene is listed for this step.
3) (S)-4-Amino-5-oxopentanoate <=> 5-Aminolevulinate. 5-Aminolevulinate <=> (S)-4-Amino-5-oxopentanoate (R02272, EC 5.4.3.8). Catalysed by glutamate-1-semialdehyde 2,1-aminomutase: J7337_000706.
4) 5-Aminolevulinate <=> Porphobilinogen. Reaction R00036 (HEM2), as in step 2 of module M00868.
5) Porphobilinogen <=> Hydroxymethylbilane. Reaction R00084 (J7337_009284), as in step 3 of module M00868.
6) Hydroxymethylbilane <=> Uroporphyrinogen III. Reaction R03165 (J7337_007100), as in step 4 of module M00868.
7) Uroporphyrinogen III <=> Coproporphyrinogen III. Reaction R03197 (J7337_000534), as in step 5 of module M00868.
8) Coproporphyrinogen III <=> Protoporphyrinogen IX. Reaction R03220 (J7337_009806), as in step 6 of module M00868.
9) Protoporphyrinogen IX <=> Protoporphyrin. Reaction R03222 (J7337_000611), as in step 7 of module M00868.
10) Protoporphyrin <=> Heme. Reaction R00310 (J7337_004238), as in step 8 of module M00868.

Photorespiration (module M00532, partly present):
1) D-Ribulose 1,5-bisphosphate <=> 2-Phosphoglycolate + 3-Phospho-D-glycerate. Reaction R03140. No gene is listed for this step.
2) 2-Phosphoglycolate <=> Glycolate. 2-Phosphoglycolate + H2O <=> Glycolate + Orthophosphate (R01334, EC 3.1.3.18). Catalysed by phosphoglycolate phosphatase: J7337_013601.
3) Glycolate + Oxygen <=> Glyoxylate + Hydrogen peroxide (R00475, EC 1.1.3.15). Catalysed by (S)-2-hydroxy-acid oxidase: FUB9 (J7337_003439), J7337_008036.
4) Hydrogen peroxide => Oxygen. 2 Hydrogen peroxide <=> Oxygen + 2 H2O (R00009, EC 1.11.1.6). Catalysed by catalase: CAT1 (J7337_002190), J7337_002248, J7337_003369, J7337_004790, J7337_006271, J7337_007340.
5) From the product of step 3: Glyoxylate + L-Glutamate <=> 2-Oxoglutarate + Glycine. Glycine + 2-Oxoglutarate <=> Glyoxylate + L-Glutamate (R00372, EC 2.6.1.44). Catalysed by alanine-glyoxylate transaminase / serine-glyoxylate transaminase / serine-pyruvate transaminase: J7337_009973.
* Alternative to step 5: Glyoxylate <=> Glycine. L-Alanine + Glyoxylate <=> Pyruvate + Glycine (R00369, EC 2.6.1.44). Catalysed by alanine-glyoxylate transaminase / serine-glyoxylate transaminase / serine-pyruvate transaminase: J7337_009973.
6) Glycine <=> L-Serine. Reaction R00945 (CBS2_1, J7337_006996, CBS2_2), as in step 1 of module M00141.
7) L-Serine + Glyoxylate <=> Hydroxypyruvate + Glycine (R00588, EC 2.6.1.45). Catalysed by alanine-glyoxylate transaminase / serine-glyoxylate transaminase / serine-pyruvate transaminase: J7337_009973.
8) Hydroxypyruvate <=> D-Glycerate. D-Glycerate + NAD+ <=> Hydroxypyruvate + NADH + H+ (R01388, EC 1.1.1.26). Catalysed by glyoxylate reductase: J7337_009531.
9) D-Glycerate <=> 3-Phospho-D-glycerate. ATP + D-Glycerate <=> ADP + 3-Phospho-D-glycerate (R01514, EC 2.7.1.31). Catalysed by D-glycerate 3-kinase: J7337_003762, J7337_004196.
10) From the product of step 7: Glycine <=> Ammonia. Reaction R01221 (J7337_008680, LPD1, J7337_009699, J7337_000744, J7337_008681, J7337_009285), as in step 4 of module M00621.

Gibberellin A1 biosynthesis, GGPP => GA1 (module M00929, partly present):
1) Geranylgeranyl diphosphate <=> ent-Copalyl diphosphate (R02068, EC 5.5.1.13). Catalysed by ent-copalyl diphosphate/ent-kaurene synthase: J7337_005030.
2) ent-Copalyl diphosphate <=> ent-Kaurene. ent-Copalyl diphosphate <=> ent-Kaurene + Diphosphate (R05092, EC 4.2.3.19). Catalysed by ent-copalyl diphosphate/ent-kaurene synthase: J7337_005030.
3) ent-Kaurene <=> Kaur-16-en-18-ol. ent-Kaurene + [Reduced NADPH---hemoprotein reductase] + Oxygen <=> Kaur-16-en-18-ol + [Oxidized NADPH---hemoprotein reductase] + H2O (R06291, EC 1.14.14.86). Catalysed by ent-kaurene oxidase: J7337_005025, J7337_010612.
4) Kaur-16-en-18-ol <=> Kaur-16-en-18-al. Kaur-16-en-18-ol + [Reduced NADPH---hemoprotein reductase] + Oxygen <=> Kaur-16-en-18-al + [Oxidized NADPH---hemoprotein reductase] + 2 H2O (R06292, EC 1.14.14.86). Catalysed by ent-kaurene oxidase: J7337_005025, J7337_010612.
5) Kaur-16-en-18-al <=> Kaur-16-en-18-oic acid. Kaur-16-en-18-al + [Reduced NADPH---hemoprotein reductase] + Oxygen <=> Kaur-16-en-18-oic acid + [Oxidized NADPH---hemoprotein reductase] + H2O (R06293, EC 1.14.14.86). Catalysed by ent-kaurene oxidase: J7337_005025, J7337_010612.
6) Kaur-16-en-18-oic acid <=> ent-7alpha-Hydroxykaur-16-en-19-oic acid. Kaur-16-en-18-oic acid + [Reduced NADPH---hemoprotein reductase] + Oxygen <=> ent-7alpha-Hydroxykaur-16-en-19-oic acid + [Oxidized NADPH---hemoprotein reductase] + H2O (R06294, EC 1.14.14.107). Catalysed by cytochrome P450 monooxygenase 1: J7337_005026.
7) ent-7alpha-Hydroxykaur-16-en-19-oic acid <=> Gibberellin A12 aldehyde. ent-7alpha-Hydroxykaur-16-en-19-oic acid + [Reduced NADPH---hemoprotein reductase] + Oxygen <=> Gibberellin A12 aldehyde + [Oxidized NADPH---hemoprotein reductase] + 2 H2O (R06295, EC 1.14.14.107). Catalysed by cytochrome P450 monooxygenase 1: J7337_005026.
8) Gibberellin A12 aldehyde <=> Gibberellin A14 aldehyde (R06341). Catalysed by cytochrome P450 monooxygenase 1: J7337_005026.
9) Gibberellin A14 aldehyde <=> Gibberellin A14 (R06339). Catalysed by cytochrome P450 monooxygenase 1: J7337_005026.
10) Gibberellin A14 <=> Gibberellin A37 open lactone. Reaction R06324. No gene is listed for this step.
11) Gibberellin A37 open lactone <=> Gibberellin A36. Reaction R06325. No gene is listed for this step.
12) Gibberellin A36 <=> Gibberellin A4. Reaction R06327. No gene is listed for this step.
13) Gibberellin A4 <=> Gibberellin A1. Reaction R06619. No gene is listed for this step.

Adenine ribonucleotide degradation, AMP => Urate (module M00958, partly present):
1) AMP <=> IMP. AMP + H2O <=> IMP + Ammonia (R00181, EC 3.5.4.6). Catalysed by AMP deaminase: ADA1 (J7337_000520).
2) IMP <=> Inosine. IMP + H2O <=> Inosine + Orthophosphate (R01126, EC 3.1.3.5, 3.1.3.99, 3.1.3.-). Catalysed by 5'/3'-nucleotidase: J7337_003324; IMP and pyridine-specific 5'-nucleotidase: ISN1 (J7337_008852).
3) From the substrate of step 1: AMP <=> Adenosine. AMP + H2O <=> Adenosine + Orthophosphate (R00183, EC 3.1.3.5). Catalysed by 5'/3'-nucleotidase: J7337_003324.
4) Adenosine <=> Inosine. Adenosine + H2O <=> Inosine + Ammonia (R01560, EC 3.5.4.4). Catalysed by adenosine deaminase: J7337_002114, J7337_005041; adenosine deaminase CECR1: J7337_004309, J7337_005834.
5) Inosine <=> Hypoxanthine. Reaction R01863. No gene is listed for this step.
6) Hypoxanthine <=> Xanthine. Hypoxanthine + NAD+ + H2O <=> Xanthine + NADH + H+ (R01768, EC 1.17.1.4). Catalysed by xanthine dehydrogenase/oxidase: J7337_000321, J7337_003316. Alternatively: Hypoxanthine + Oxygen + H2O <=> Xanthine + Hydrogen peroxide (R01769, EC 1.17.3.2). Catalysed by xanthine dehydrogenase/oxidase: J7337_000321, J7337_003316.
7) Xanthine <=> Urate. Xanthine + NAD+ + H2O <=> Urate + NADH + H+ (R02103, EC 1.17.1.4). Catalysed by xanthine dehydrogenase/oxidase: J7337_000321, J7337_003316. Alternatively: Xanthine + H2O + Oxygen <=> Urate + Hydrogen peroxide (R02107, EC 1.17.3.2). Catalysed by xanthine dehydrogenase/oxidase: J7337_000321, J7337_003316.

De novo pyrimidine biosynthesis, glutamine (+ PRPP) => UMP (module M00051, partly present):
1) L-Glutamine <=> Carbamoyl phosphate. 2 ATP + L-Glutamine + HCO3- + H2O <=> 2 ADP + Orthophosphate + L-Glutamate + Carbamoyl phosphate (R00575, EC 6.3.5.5). Catalysed by carbamoyl-phosphate synthase large subunit: ARG4 (J7337_000677); carbamoyl-phosphate synthase small subunit: ARG2 (J7337_004111); carbamoyl-phosphate synthase / aspartate carbamoyltransferase: J7337_004201.
2) Carbamoyl phosphate <=> N-Carbamoyl-L-aspartate. Carbamoyl phosphate + L-Aspartate <=> Orthophosphate + N-Carbamoyl-L-aspartate (R01397, EC 2.1.3.2). Catalysed by carbamoyl-phosphate synthase / aspartate carbamoyltransferase: J7337_004201.
3) N-Carbamoyl-L-aspartate <=> (S)-Dihydroorotate. (S)-Dihydroorotate + H2O <=> N-Carbamoyl-L-aspartate (R01993, EC 3.5.2.3). Catalysed by dihydroorotase: J7337_004136.
4) (S)-Dihydroorotate <=> Orotate. (S)-Dihydroorotate + Fumarate <=> Orotate + Succinate (R01867, EC 1.3.98.1). Catalysed by dihydroorotate dehydrogenase (fumarate): J7337_013628. Alternatively: (S)-Dihydroorotate + Quinone <=> Orotate + Hydroquinone (R01868, EC 1.3.5.2). Catalysed by dihydroorotate dehydrogenase: J7337_004499.
5) Orotate + 5-Phospho-alpha-D-ribose 1-diphosphate <=> Orotidine 5'-phosphate. Orotidine 5'-phosphate + Diphosphate <=> Orotate + 5-Phospho-alpha-D-ribose 1-diphosphate (R01870, EC 2.4.2.10). Catalysed by orotate phosphoribosyltransferase: URA5 (J7337_004654); uridine monophosphate synthetase: URA3 (J7337_006863).
6) Orotidine 5'-phosphate <=> UMP. Orotidine 5'-phosphate <=> UMP + CO2 (R00965, EC 4.1.1.23). Catalysed by uridine monophosphate synthetase: URA3.

Siroheme biosynthesis, glutamyl-tRNA => siroheme (module M00846, partly present):
1) L-Glutamyl-tRNA(Glu) <=> (S)-4-Amino-5-oxopentanoate. Reaction R04109. No gene is listed for this step.
2) (S)-4-Amino-5-oxopentanoate <=> 5-Aminolevulinate. Reaction R02272 (J7337_000706), as in step 3 of module M00121.
3) 5-Aminolevulinate <=> Porphobilinogen. Reaction R00036 (HEM2), as in step 2 of module M00868.
4) Porphobilinogen <=> Hydroxymethylbilane. Reaction R00084 (J7337_009284), as in step 3 of module M00868.
5) Hydroxymethylbilane <=> Uroporphyrinogen III. Reaction R03165 (J7337_007100), as in step 4 of module M00868.
6) Uroporphyrinogen III <=> Precorrin 2. 2 S-Adenosyl-L-methionine + Uroporphyrinogen III <=> 2 S-Adenosyl-L-homocysteine + Precorrin 2 (R03194, EC 2.1.1.107). Catalysed by uroporphyrin-III C-methyltransferase: J7337_004008.
7) Precorrin 2 <=> Sirohydrochlorin. Precorrin 2 + NAD+ <=> Sirohydrochlorin + NADH + H+ (R03947, EC 1.3.1.76). Catalysed by precorrin-2 dehydrogenase / sirohydrochlorin ferrochelatase: J7337_011688.
8) Sirohydrochlorin <=> Siroheme. Siroheme + 2 H+ <=> Fe2+ + Sirohydrochlorin (R02864, EC 4.99.1.4). Catalysed by precorrin-2 dehydrogenase / sirohydrochlorin ferrochelatase: J7337_011688.

Heme biosynthesis, bacteria, glutamyl-tRNA => coproporphyrin III => heme (module M00926, partly present):
1) L-Glutamyl-tRNA(Glu) <=> (S)-4-Amino-5-oxopentanoate. Reaction R04109. No gene is listed for this step.
2) (S)-4-Amino-5-oxopentanoate <=> 5-Aminolevulinate. Reaction R02272 (J7337_000706), as in step 3 of module M00121.
3) 5-Aminolevulinate <=> Porphobilinogen. Reaction R00036 (HEM2), as in step 2 of module M00868.
4) Porphobilinogen <=> Hydroxymethylbilane. Reaction R00084 (J7337_009284), as in step 3 of module M00868.
5) Hydroxymethylbilane <=> Uroporphyrinogen III. Reaction R03165 (J7337_007100), as in step 4 of module M00868.
6) Uroporphyrinogen III <=> Coproporphyrinogen III. Reaction R03197 (J7337_000534), as in step 5 of module M00868.
7) Coproporphyrinogen III <=> Coproporphyrin III. Coproporphyrinogen III + 3 Oxygen <=> Coproporphyrin III + 3 Hydrogen peroxide (R04178, EC 1.3.3.15). Catalysed by protoporphyrinogen/coproporphyrinogen III oxidase: J7337_000611.
8) Coproporphyrin III <=> Fe-coproporphyrin III. Fe-coproporphyrin III + 2 H+ <=> Coproporphyrin III + Fe2+ (R11329, EC 4.99.1.9). Catalysed by protoporphyrin/coproporphyrin ferrochelatase: J7337_004238.
9) Fe-coproporphyrin III <=> Heme. Reaction R11522. No gene is listed for this step.

Riboflavin biosynthesis, fungi, GTP => riboflavin/FMN/FAD (module M00911, partly present):
1) GTP <=> 2,5-Diamino-6-(5-phospho-D-ribosylamino)pyrimidin-4(3H)-one. GTP + 4 H2O <=> Formate + 2,5-Diamino-6-(5-phospho-D-ribosylamino)pyrimidin-4(3H)-one + 2 Orthophosphate (R00425, EC 3.5.4.25). Catalysed by GTP cyclohydrolase II: RIB1 (J7337_011953).
2) 2,5-Diamino-6-(5-phospho-D-ribosylamino)pyrimidin-4(3H)-one => 2,5-Diamino-6-(5-phospho-D-ribitylamino)pyrimidin-4(3H)-one. 2,5-Diamino-6-(5-phospho-D-ribosylamino)pyrimidin-4(3H)-one + NADH + H+ <=> 2,5-Diamino-6-(5-phospho-D-ribitylamino)pyrimidin-4(3H)-one + NAD+ (R09375, EC 1.1.1.302). Catalysed by 2,5-diamino-6-(ribosylamino)-4(3H)-pyrimidinone 5'-phosphate reductase: J7337_004676. Alternatively: 2,5-Diamino-6-(5-phospho-D-ribosylamino)pyrimidin-4(3H)-one + NADPH + H+ <=> 2,5-Diamino-6-(5-phospho-D-ribitylamino)pyrimidin-4(3H)-one + NADP+ (R09376, EC 1.1.1.302). Catalysed by 2,5-diamino-6-(ribosylamino)-4(3H)-pyrimidinone 5'-phosphate reductase: J7337_004676.
3) 2,5-Diamino-6-(5-phospho-D-ribitylamino)pyrimidin-4(3H)-one <=> 5-Amino-6-(5'-phospho-D-ribitylamino)uracil. Reaction R09377. No gene is listed for this step.
4) 5-Amino-6-(5'-phospho-D-ribitylamino)uracil <=> 5-Amino-6-(1-D-ribitylamino)uracil. Reaction R07280. No gene is listed for this step.
5) New starting compound: D-Ribulose 5-phosphate <=> L-3,4-Dihydroxybutan-2-one 4-phosphate. D-Ribulose 5-phosphate <=> L-3,4-Dihydroxybutan-2-one 4-phosphate + Formate (R07281, EC 4.1.99.12). Catalysed by 3,4-dihydroxy 2-butanone 4-phosphate synthase: RIB3 (J7337_008465).
6) 5-Amino-6-(1-D-ribitylamino)uracil + L-3,4-Dihydroxybutan-2-one 4-phosphate <=> 6,7-Dimethyl-8-(D-ribityl)lumazine. 5-Amino-6-(1-D-ribitylamino)uracil + L-3,4-Dihydroxybutan-2-one 4-phosphate <=> 6,7-Dimethyl-8-(D-ribityl)lumazine + 2 H2O + Orthophosphate (R04457, EC 2.5.1.78). Catalysed by 6,7-dimethyl-8-ribityllumazine synthase: J7337_000730.
7) 6,7-Dimethyl-8-(D-ribityl)lumazine <=> Riboflavin. 2 6,7-Dimethyl-8-(D-ribityl)lumazine <=> Riboflavin + 5-Amino-6-(1-D-ribitylamino)uracil (R00066, EC 2.5.1.9). Catalysed by riboflavin synthase: J7337_000762.
8) Riboflavin <=> FMN. ATP + Riboflavin <=> ADP + FMN (R00549, EC 2.7.1.26). Catalysed by riboflavin kinase: FMN1 (J7337_008389).
9) FMN <=> FAD. ATP + FMN <=> Diphosphate + FAD (R00161, EC 2.7.7.2). Catalysed by FAD synthetase: J7337_006038.

NAD biosynthesis, tryptophan => quinolinate => NAD (module M00912, partly present):
1) L-Tryptophan <=> L-Formylkynurenine. L-Tryptophan + Oxygen <=> L-Formylkynurenine (R00678, EC 1.13.11.52). Catalysed by indoleamine 2,3-dioxygenase: J7337_003526, J7337_005128, J7337_009220.
2) L-Formylkynurenine <=> L-Kynurenine. Reaction R01959. No gene is listed for this step.
3) L-Kynurenine <=> 3-Hydroxy-L-kynurenine. L-Kynurenine + Oxygen + NADPH + H+ <=> 3-Hydroxy-L-kynurenine + NADP+ + H2O (R01960, EC 1.14.13.9). Catalysed by kynurenine 3-monooxygenase: NIC3 (J7337_000490).
4) 3-Hydroxy-L-kynurenine <=> 3-Hydroxyanthranilate. 3-Hydroxy-L-kynurenine + H2O <=> 3-Hydroxyanthranilate + L-Alanine (R02668, EC 3.7.1.3). Catalysed by kynureninase: KYN1 (J7337_003527), KYN2 (J7337_011591).
5) 3-Hydroxyanthranilate <=> 2-Amino-3-carboxymuconate semialdehyde. 3-Hydroxyanthranilate + Oxygen <=> 2-Amino-3-carboxymuconate semialdehyde (R02665, EC 1.13.11.6). Catalysed by 3-hydroxyanthranilate 3,4-dioxygenase: BNA1 (J7337_002835).
6) 2-Amino-3-carboxymuconate semialdehyde <=> Quinolinate. Quinolinate + H2O <=> 2-Amino-3-carboxymuconate semialdehyde (R04293). Non-enzymatic.
7) Quinolinate <=> Nicotinate D-ribonucleotide. Nicotinate D-ribonucleotide + Diphosphate + CO2 <=> Quinolinate + 5-Phospho-alpha-D-ribose 1-diphosphate (R03348, EC 2.4.2.19). Catalysed by nicotinate-nucleotide pyrophosphorylase (carboxylating): BNA6 (J7337_004105).
8) Nicotinate D-ribonucleotide <=> Deamino-NAD+. ATP + Nicotinate D-ribonucleotide <=> Diphosphate + Deamino-NAD+ (R03005, EC 2.7.7.1, 2.7.7.18). Catalysed by nicotinamide mononucleotide adenylyltransferase: J7337_004031.
9) Deamino-NAD+ <=> NAD+. ATP + Deamino-NAD+ + L-Glutamine + H2O <=> AMP + Diphosphate + NAD+ + L-Glutamate (R00257, EC 6.3.5.1). Catalysed by NAD+ synthase (glutamine-hydrolysing): QNS1 (J7337_003076).

Ascorbate biosynthesis, animals, glucose-1P => ascorbate (module M00129, partly present):
1) D-Glucose 1-phosphate <=> UDP-glucose. Reaction R00289 (FYU1), as in step 3 of module M00549.
2) UDP-glucose <=> UDP-glucuronate. Reaction R00286 (J7337_011698), as in step 1 of module M00999.
3) UDP-glucuronate <=> beta-D-Glucuronoside. Reaction R01383. No gene is listed for this step.
4) beta-D-Glucuronoside <=> D-Glucuronate. H2O + beta-D-Glucuronoside <=> D-Glucuronate + Alcohol (R01478, EC 3.2.1.31). Catalysed by beta-glucuronidase: J7337_006347.
5) D-Glucuronate <=> L-Gulonate. L-Gulonate + NADP+ <=> D-Glucuronate + NADPH + H+ (R01481, EC 1.1.1.2). Catalysed by alcohol dehydrogenase (NADP+): J7337_000182, J7337_002273, J7337_006277, J7337_009281, J7337_012239.
6) L-Gulonate <=> L-Gulono-1,4-lactone. L-Gulono-1,4-lactone + H2O <=> L-Gulonate (R02933, EC 3.1.1.17). Catalysed by gluconolactonase: J7337_005966, J7337_013537, J7337_013675.
7) L-Gulono-1,4-lactone => Ascorbate. L-Gulono-1,4-lactone + Oxygen <=> L-xylo-Hexulonolactone + Hydrogen peroxide (R03184, EC 1.1.3.8). Catalysed by L-gulonolactone oxidase: J7337_011190. Then: Ascorbate <=> L-xylo-Hexulonolactone (R00647). Non-enzymatic. Alternatively: L-Gulono-1,4-lactone + Oxygen <=> Ascorbate + Hydrogen peroxide (R10053, EC 1.1.3.8). Catalysed by L-gulonolactone oxidase: J7337_011190.

Glucuronate pathway (uronate pathway) (module M00014, partly present):
1) UDP-glucose <=> UDP-glucuronate. Reaction R00286 (J7337_011698), as in step 1 of module M00999.
2) UDP-glucuronate <=> beta-D-Glucuronoside. Reaction R01383. No gene is listed for this step.
3) beta-D-Glucuronoside <=> D-Glucuronate. Reaction R01478 (J7337_006347), as in step 4 of module M00129.
4) D-Glucuronate <=> L-Gulonate. Reaction R01481 (J7337_000182, J7337_002273, J7337_006277, J7337_009281, J7337_012239), as in step 5 of module M00129.
5) L-Gulonate <=> 3-Dehydro-L-gulonate. Reaction R02640. No gene is listed for this step.
6) 3-Dehydro-L-gulonate <=> L-Xylulose. Reaction R01905. No gene is listed for this step.
7) L-Xylulose <=> Xylitol. Xylitol + NADP+ <=> L-Xylulose + NADPH + H+ (R01904, EC 1.1.1.10). Catalysed by L-xylulose reductase: LXR4 (J7337_005661), J7337_005930; L-xylulose reductase: J7337_005660, LXR3 (J7337_006772).
8) Xylitol <=> D-Xylulose. Xylitol + NAD+ <=> D-Xylulose + NADH + H+ (R01896, EC 1.1.1.14, 1.1.1.9). Catalysed by L-iditol 2-dehydrogenase: J7337_004156, J7337_008890; D-xylulose reductase: J7337_003582, J7337_011713.
9) D-Xylulose <=> D-Xylulose 5-phosphate. ATP + D-Xylulose <=> ADP + D-Xylulose 5-phosphate (R01639, EC 2.7.1.17). Catalysed by xylulokinase: J7337_009638.

Purine degradation, xanthine => urea (module M00546, partly present):
1) Xanthine <=> Urate. Reaction R02103 (J7337_000321, J7337_003316), as in step 7 of module M00958. Alternatively: Reaction R02107 (J7337_000321, J7337_003316), as in step 7 of module M00958.
2) Urate <=> 5-Hydroxyisourate. Urate + Oxygen + H2O <=> 5-Hydroxyisourate + Hydrogen peroxide (R02106, EC 1.7.3.3). Catalysed by urate oxidase: J7337_011585.
3) 5-Hydroxyisourate <=> 5-Hydroxy-2-oxo-4-ureido-2,5-dihydro-1H-imidazole-5-carboxylate. 5-Hydroxyisourate + H2O <=> 5-Hydroxy-2-oxo-4-ureido-2,5-dihydro-1H-imidazole-5-carboxylate (R06601, EC 3.5.2.17). Catalysed by 5-hydroxyisourate hydrolase: J7337_005529.
4) 5-Hydroxy-2-oxo-4-ureido-2,5-dihydro-1H-imidazole-5-carboxylate <=> (S)-Allantoin. Reaction R06604. No gene is listed for this step.
5) (S)-Allantoin <=> Allantoate. (S)-Allantoin + H2O <=> Allantoate (R02425, EC 3.5.2.5). Catalysed by allantoinase: J7337_010021.
6) Allantoate <=> Urea. Allantoate + H2O <=> (S)-Ureidoglycolate + Urea (R02422, EC 3.5.3.4). Catalysed by allantoicase: ALC1 (J7337_006661).

Pyrimidine deoxyribonucleotide biosynthesis, UDP => dTTP (module M00938, partly present):
1) UDP <=> dUDP. Reaction R02018 (RNR1, RNR2), as in step 7 of module M00053.
2) dUDP <=> dUTP. Reaction R02331 (NDK1), as in step 8 of module M00053.
3) dUTP <=> dUMP. Reaction R02100. No gene is listed for this step.
4) dUMP <=> dTMP. dUMP + 5,10-Methylenetetrahydrofolate <=> Dihydrofolate + dTMP (R02101, EC 2.1.1.45). Catalysed by thymidylate synthase: J7337_000853.
5) dTMP <=> dTDP. ATP + dTMP <=> ADP + dTDP (R02094, EC 2.7.4.9). Catalysed by dTMP kinase: J7337_009292.
6) dTDP <=> dTTP. ATP + dTDP <=> ADP + dTTP (R02093, EC 2.7.4.6). Catalysed by nucleoside-diphosphate kinase: NDK1.

Lysine biosynthesis, DAP aminotransferase pathway, aspartate => lysine (module M00527, partly present):
1) L-Aspartate <=> 4-Phospho-L-aspartate. Reaction R00480 (J7337_003113, FUB3), as in step 1 of module M00017.
2) 4-Phospho-L-aspartate <=> L-Aspartate 4-semialdehyde. Reaction R02291 (J7337_008514), as in step 2 of module M00017.
3) L-Aspartate 4-semialdehyde <=> (2S,4S)-4-Hydroxy-2,3,4,5-tetrahydrodipicolinate. L-Aspartate 4-semialdehyde + Pyruvate <=> (2S,4S)-4-Hydroxy-2,3,4,5-tetrahydrodipicolinate + H2O (R10147, EC 4.3.3.7). Catalysed by 4-hydroxy-tetrahydrodipicolinate synthase: J7337_004821.
4) (2S,4S)-4-Hydroxy-2,3,4,5-tetrahydrodipicolinate <=> 2,3,4,5-Tetrahydrodipicolinate. Reaction R04198 or R04199. No gene is listed for this step.
5) 2,3,4,5-Tetrahydrodipicolinate <=> LL-2,6-Diaminoheptanedioate. Reaction R07613. No gene is listed for this step.
6) LL-2,6-Diaminoheptanedioate <=> meso-2,6-Diaminoheptanedioate (R02735, EC 5.1.1.7). Catalysed by diaminopimelate epimerase: J7337_000089.
7) meso-2,6-Diaminoheptanedioate <=> L-Lysine. Reaction R00451. No gene is listed for this step.

Coenzyme A biosynthesis, pantothenate => CoA (module M00120, partly present):
1) Pantothenate <=> D-4'-Phosphopantothenate. ATP + Pantothenate <=> ADP + D-4'-Phosphopantothenate (R03018, EC 2.7.1.33). Catalysed by type II pantothenate kinase: J7337_007294, J7337_008339.
2) D-4'-Phosphopantothenate <=> (R)-4'-Phosphopantothenoyl-L-cysteine. ATP + D-4'-Phosphopantothenate + L-Cysteine <=> AMP + Diphosphate + (R)-4'-Phosphopantothenoyl-L-cysteine (R04230, EC 6.3.2.51). Catalysed by phosphopantothenate---cysteine ligase (ATP): J7337_008207.
3) (R)-4'-Phosphopantothenoyl-L-cysteine <=> Pantetheine 4'-phosphate. (R)-4'-Phosphopantothenoyl-L-cysteine <=> Pantetheine 4'-phosphate + CO2 (R03269, EC 4.1.1.36). Catalysed by phosphopantothenoylcysteine decarboxylase: J7337_012019.
4) Pantetheine 4'-phosphate <=> Dephospho-CoA. Reaction R03035. No gene is listed for this step.
5) Dephospho-CoA <=> CoA. ATP + Dephospho-CoA <=> ADP + CoA (R00130, EC 2.7.1.24). Catalysed by dephospho-CoA kinase: J7337_009568.

beta-Oxidation, peroxisome, VLCFA (module M00861, partly present):
1) (6Z,9Z,12Z,15Z,18Z,21Z)-Tetracosahexaenoyl-CoA => (2E,6Z,9Z,12Z,15Z,18Z,21Z)-Tetracosaheptaenoyl-CoA. (6Z,9Z,12Z,15Z,18Z,21Z)-Tetracosahexaenoyl-CoA + Oxygen <=> (2E,6Z,9Z,12Z,15Z,18Z,21Z)-Tetracosaheptaenoyl-CoA + Hydrogen peroxide (R07934, EC 1.3.3.6). Catalysed by acyl-CoA oxidase: J7337_007312.
2) (2E,6Z,9Z,12Z,15Z,18Z,21Z)-Tetracosaheptaenoyl-CoA => (3R,6Z,9Z,12Z,15Z,18Z,21Z)-3-Hydroxytetracosahexaenoyl-CoA. Reaction R07935. No gene is listed for this step.
3) (3R,6Z,9Z,12Z,15Z,18Z,21Z)-3-Hydroxytetracosahexaenoyl-CoA => (6Z,9Z,12Z,15Z,18Z,21Z)-3-Oxotetracosahexaenoyl-CoA. Reaction R07936. No gene is listed for this step.
4) (6Z,9Z,12Z,15Z,18Z,21Z)-3-Oxotetracosahexaenoyl-CoA => (4Z,7Z,10Z,13Z,16Z,19Z)-Docosahexaenoyl-CoA. (4Z,7Z,10Z,13Z,16Z,19Z)-Docosahexaenoyl-CoA + Acetyl-CoA <=> CoA + (6Z,9Z,12Z,15Z,18Z,21Z)-3-Oxotetracosahexaenoyl-CoA (R07937, EC 2.3.1.16, 2.3.1.176). Catalysed by acetyl-CoA acyltransferase 1: J7337_004058, J7337_006233, J7337_008172, J7337_010935, J7337_011283, J7337_011709; sterol carrier protein 2: J7337_007877, J7337_009926.
